Pathway: Pentose phosphate pathway - Bifidobacterium breve JCM 7017
KEGG pathway bbrj00030
Organism: Bifidobacterium breve JCM 7017 (Prokaryotes > Bacteria > Actinomycetota > Bifidobacterium)
The steps and any description are KEGG's general ones. This genome's genes are matched to them by orthology.
Class: Metabolism > Carbohydrate metabolism

Pentose phosphate pathway (Pentose phosphate cycle) (module M00004, complete in this genome):
1) beta-D-Glucose 6-phosphate => D-Glucono-1,5-lactone 6-phosphate. beta-D-Glucose 6-phosphate + NADP+ <=> D-Glucono-1,5-lactone 6-phosphate + NADPH + H+ (R02736, EC 1.1.1.363, 1.1.1.49). Catalysed by glucose-6-phosphate 1-dehydrogenase: B7017_0221. Alternatively: beta-D-Glucose 6-phosphate + NAD+ <=> D-Glucono-1,5-lactone 6-phosphate + NADH + H+ (R10907, EC 1.1.1.363). Catalysed by glucose-6-phosphate 1-dehydrogenase: B7017_0221.
2) D-Glucono-1,5-lactone 6-phosphate => 6-Phospho-D-gluconate. D-Glucono-1,5-lactone 6-phosphate + H2O <=> 6-Phospho-D-gluconate (R02035, EC 3.1.1.31). Catalysed by 6-phosphogluconolactonase: B7017_0219; 6-phosphogluconolactonase: B7017_0201.
3) 6-Phospho-D-gluconate => D-Ribulose 5-phosphate. 6-Phospho-D-gluconate + NADP+ <=> D-Ribulose 5-phosphate + CO2 + NADPH + H+ (R01528, EC 1.1.1.44). Catalysed by 6-phosphogluconate dehydrogenase: B7017_0218. Alternatively: 6-Phospho-D-gluconate + NAD+ <=> D-Ribulose 5-phosphate + CO2 + NADH + H+ (R10221, EC 1.1.1.343). Catalysed by 6-phosphogluconate dehydrogenase: B7017_0218.
4) D-Ribulose 5-phosphate <=> D-Xylulose 5-phosphate (R01529, EC 5.1.3.1). Catalysed by ribulose-phosphate 3-epimerase: B7017_0948.
5) From the product of step 3: D-Ribulose 5-phosphate <=> D-Ribose 5-phosphate. D-Ribose 5-phosphate <=> D-Ribulose 5-phosphate (R01056, EC 5.3.1.6). Catalysed by ribose 5-phosphate isomerase A: B7017_1796.
6) D-Ribose 5-phosphate + D-Xylulose 5-phosphate <=> Sedoheptulose 7-phosphate + D-Glyceraldehyde 3-phosphate. Sedoheptulose 7-phosphate + D-Glyceraldehyde 3-phosphate <=> D-Ribose 5-phosphate + D-Xylulose 5-phosphate (R01641, EC 2.2.1.1). Catalysed by transketolase: B7017_0987.
7) Sedoheptulose 7-phosphate + D-Glyceraldehyde 3-phosphate <=> D-Erythrose 4-phosphate + D-Fructose 6-phosphate (R08575, EC 2.2.1.2). Catalysed by transaldolase: B7017_0988.
8) D-Erythrose 4-phosphate + D-Xylulose 5-phosphate <=> D-Fructose 6-phosphate + D-Glyceraldehyde 3-phosphate. D-Fructose 6-phosphate + D-Glyceraldehyde 3-phosphate <=> D-Erythrose 4-phosphate + D-Xylulose 5-phosphate (R01067, EC 2.2.1.1). Catalysed by transketolase: B7017_0987.
9) D-Fructose 6-phosphate <=> alpha-D-Glucose 6-phosphate. alpha-D-Glucose 6-phosphate <=> D-Fructose 6-phosphate (R13199, EC 5.3.1.9). Catalysed by glucose-6-phosphate isomerase: B7017_0359.
10) alpha-D-Glucose 6-phosphate <=> beta-D-Glucose 6-phosphate (R02739, EC 5.3.1.9). Catalysed by glucose-6-phosphate isomerase: B7017_0359.

Further reactions:
* D-arabino-Hex-3-ulose 6-phosphate <=> D-Fructose 6-phosphate (R05339, EC 5.3.1.27). Catalysed by 6-phospho-3-hexuloisomerase: B7017_1986.
* D-Fructose 1,6-bisphosphate <=> D-Glyceraldehyde 3-phosphate. D-Fructose 1,6-bisphosphate <=> Glycerone phosphate + D-Glyceraldehyde 3-phosphate (R01068, EC 4.1.2.13). Catalysed by fructose-bisphosphate aldolase, class II: B7017_0108.
* D-Ribose 5-phosphate <=> 5-Phospho-alpha-D-ribose 1-diphosphate. ATP + D-Ribose 5-phosphate <=> AMP + 5-Phospho-alpha-D-ribose 1-diphosphate (R01049, EC 2.7.6.1). Catalysed by ribose-phosphate pyrophosphokinase: B7017_0746.
* D-Xylulose 5-phosphate => D-Glyceraldehyde 3-phosphate. D-Xylulose 5-phosphate + Orthophosphate <=> Acetyl phosphate + D-Glyceraldehyde 3-phosphate + H2O (R01621, EC 4.1.2.9). Catalysed by xylulose-5-phosphate/fructose-6-phosphate phosphoketolase: B7017_0749.
* alpha-D-Glucose 6-phosphate <=> beta-D-Fructose 6-phosphate (R02740, EC 5.3.1.9). Catalysed by glucose-6-phosphate isomerase: B7017_0359.
* D-Ribose <=> D-Ribose 5-phosphate. ATP + D-Ribose <=> ADP + D-Ribose 5-phosphate (R01051, EC 2.7.1.15). Catalysed by ribokinase: B7017_1618, B7017_1139.
* alpha-D-Ribose 1-phosphate <=> D-Ribose 5-phosphate (R01057, EC 5.4.2.2). Catalysed by phosphoglucomutase: B7017_1791.
* Deoxyribose <=> 2-Deoxy-D-ribose 5-phosphate. 2-Deoxy-D-ribose 5-phosphate + ADP <=> Deoxyribose + ATP (R02750, EC 2.7.1.15). Catalysed by ribokinase: B7017_1618, B7017_1139.

Modules complete in this genome:
* Pentose phosphate pathway (Pentose phosphate cycle) (M00004)
* PRPP biosynthesis, ribose-5P => PRPP (M00005)
* Pentose phosphate pathway, oxidative phase, glucose-6P => ribulose-5P (M00006)
* Pentose phosphate pathway, non-oxidative phase, fructose-6P => ribose-5P (M00007)
